Murein Recycling in an organism or community that the file does not name
Subsystem of YH_bin_27_pep (JianfengLiu1/Biohydrogen_GEMs_iMeta), a genome-scale metabolic model of an organism or community that the file does not name. It holds 27 reactions and 14 genes.
The model file names no subsystems; reactions are grouped by the subsystem or pathway that their identifiers have in BiGG, VMH, KEGG or MetaCyc, so a group may be only a fragment of its pathway.

1. Murein D,D-endopeptidase (murein3px4p) (periplasm)
   H2O + Two disacharide linked murein units, tripeptide crosslinked tetrapeptide (A2pm->D-ala) (middle of chain) → Two linked disacharide tetrapeptide and tripeptide murein units (uncrosslinked, middle of chain)  (periplasm)
   Genes: YH_bin_27_GM000102

2. Murein lytic transglycosylase (murein4p3p) (periplasm)
   Two linked disacharide tetrapeptide and tripeptide murein units (uncrosslinked, middle of chain) → N-Acetyl-D-glucosamine(anhydrous)N-Acetylmuramyl-tripeptide + N-Acetyl-D-glucosamine(anhydrous)N-Acetylmuramyl-tetrapeptide  (periplasm)
   Genes: YH_bin_27_GM000766 or YH_bin_27_GM000824 or YH_bin_27_GM001404

3. N-Acetyl-D-glucosamine(anhydrous)N-Acetylmuramyl-tripeptide amidase (periplasm)
   N-Acetyl-D-glucosamine(anhydrous)N-Acetylmuramyl-tripeptide + H2O → L-alanine-D-glutamate-meso-2,6-diaminoheptanedioate + N-Acetyl-D-glucosamine(anhydrous)N-Acetylmuramic acid  (periplasm)
   Genes: YH_bin_27_GM000445

4. Tripeptide (LalaDgluMdap) transport via ABC system (periplasm)
   L-alanine-D-glutamate-meso-2,6-diaminoheptanedioate [periplasm] + ATP [cytosol] + H2O [cytosol] → L-alanine-D-glutamate-meso-2,6-diaminoheptanedioate [cytosol] + ADP [cytosol] + H+ [cytosol] + Phosphate [cytosol]

5. UDP-N-acetylmuramate:L-alanyl-gamma-D-glutamyl-meso-diaminopimelate ligase
   L-alanine-D-glutamate-meso-2,6-diaminoheptanedioate + ATP + UDP-N-acetylmuramate → ADP + H+ + Phosphate + UDP-N-acetylmuramoyl-L-alanyl-D-gamma-glutamyl-meso-2,6-diaminopimelate  (cytosol)
   Genes: YH_bin_27_GM001797

6. GlcNAc-anhMurNAc transport in via proton symport (periplasm)
   N-Acetyl-D-glucosamine(anhydrous)N-Acetylmuramic acid [periplasm] + H+ [periplasm] → N-Acetyl-D-glucosamine(anhydrous)N-Acetylmuramic acid [cytosol] + H+ [cytosol]
   Genes: YH_bin_27_GM000879

7. N-Acetyl-D-glucosamine(anhydrous)N-Acetylmuramyl beta -1,4-N-acetylglucosaminidase
   N-Acetyl-D-glucosamine(anhydrous)N-Acetylmuramic acid + H2O → N-Acetyl-D-glucosamine + 1,6-anhydrous-N-Acetylmuramate  (cytosol)
   Genes: YH_bin_27_GM001501 or YH_bin_27_GM001625

8. N-acetylglucosamine kinase, EC 2.7.1.59
   N-Acetyl-D-glucosamine + ATP → N-Acetyl-D-glucosamine 6-phosphate + ADP + H+  (cytosol)

9. 1,6-anhydrous-N-Acetylmuramate kinase
   1,6-anhydrous-N-Acetylmuramate + ATP + H2O → N-acetylmuramate 6-phosphate + ADP + H+  (cytosol)

10. GlcNAc-anhMurNAc tripeptide transport in via proton symport (periplasm)
   N-Acetyl-D-glucosamine(anhydrous)N-Acetylmuramyl-tripeptide [periplasm] + H+ [periplasm] → N-Acetyl-D-glucosamine(anhydrous)N-Acetylmuramyl-tripeptide [cytosol] + H+ [cytosol]
   Genes: YH_bin_27_GM000879

11. N-Acetyl-D-glucosamine(anhydrous)N-Acetylmuramyl-tripeptide amidase
   N-Acetyl-D-glucosamine(anhydrous)N-Acetylmuramyl-tripeptide + H2O → L-alanine-D-glutamate-meso-2,6-diaminoheptanedioate + N-Acetyl-D-glucosamine(anhydrous)N-Acetylmuramic acid  (cytosol)
   Genes: YH_bin_27_GM000445

12. N-Acetyl-D-glucosamine(anhydrous)N-Acetylmuramyl-tripeptide beta -1,4-N-acetylglucosaminidase
   N-Acetyl-D-glucosamine(anhydrous)N-Acetylmuramyl-tripeptide + H2O → N-Acetyl-D-glucosamine + 1,6-anhydrous-N-Acetylmuramyl-tripeptide  (cytosol)
   Genes: YH_bin_27_GM001501 or YH_bin_27_GM001625

13. Anhydrous-N-Acetylmuramyl-tripeptide amidase
   1,6-anhydrous-N-Acetylmuramyl-tripeptide + H2O → L-alanine-D-glutamate-meso-2,6-diaminoheptanedioate + 1,6-anhydrous-N-Acetylmuramate  (cytosol)
   Genes: YH_bin_27_GM000445

14. N-Acetyl-D-glucosamine(anhydrous)N-Acetylmuramyl-tetrapeptide amidase (periplasm)
   N-Acetyl-D-glucosamine(anhydrous)N-Acetylmuramyl-tetrapeptide + H2O → L-alanine-D-glutamate-meso-2,6-diaminoheptanedioate-D-alanine + N-Acetyl-D-glucosamine(anhydrous)N-Acetylmuramic acid  (periplasm)
   Genes: YH_bin_27_GM000445

15. Tetrapeptide (LalaDgluMdapDala) transport via ABC system (periplasm)
   L-alanine-D-glutamate-meso-2,6-diaminoheptanedioate-D-alanine [periplasm] + ATP [cytosol] + H2O [cytosol] → L-alanine-D-glutamate-meso-2,6-diaminoheptanedioate-D-alanine [cytosol] + ADP [cytosol] + H+ [cytosol] + Phosphate [cytosol]

16. UDP-N-acetylmuramate:L-alanyl-gamma-D-glutamyl-meso-diaminopimelate-D-alanine ligase
   L-alanine-D-glutamate-meso-2,6-diaminoheptanedioate-D-alanine + ATP + UDP-N-acetylmuramate → ADP + H+ + Phosphate + UDP-N-acetylmuramoyl-L-alanyl-D-gamma-glutamyl-meso-2,6-diaminopimelate-D-alanine  (cytosol)
   Genes: YH_bin_27_GM001797

17. UDP-N-acetylmuramoyl-L-alanyl-D-gamma-glutamyl-meso-2,6-diaminopimelate-D-alanine L,D-carboxypeptidase
   H2O + UDP-N-acetylmuramoyl-L-alanyl-D-gamma-glutamyl-meso-2,6-diaminopimelate-D-alanine → D-Alanine + UDP-N-acetylmuramoyl-L-alanyl-D-gamma-glutamyl-meso-2,6-diaminopimelate  (cytosol)

18. GlcNAc-anhMurNAc tetrapeptide transport in via proton symport (periplasm)
   N-Acetyl-D-glucosamine(anhydrous)N-Acetylmuramyl-tetrapeptide [periplasm] + H+ [periplasm] → N-Acetyl-D-glucosamine(anhydrous)N-Acetylmuramyl-tetrapeptide [cytosol] + H+ [cytosol]
   Genes: YH_bin_27_GM000879

19. N-Acetyl-D-glucosamine(anhydrous)N-Acetylmuramyl-tetrapeptide amidase
   N-Acetyl-D-glucosamine(anhydrous)N-Acetylmuramyl-tetrapeptide + H2O → L-alanine-D-glutamate-meso-2,6-diaminoheptanedioate-D-alanine + N-Acetyl-D-glucosamine(anhydrous)N-Acetylmuramic acid  (cytosol)
   Genes: YH_bin_27_GM000445

20. N-Acetyl-D-glucosamine(anhydrous)N-Acetylmuramyl-tetrapeptide beta -1,4-N-acetylglucosaminidase
   N-Acetyl-D-glucosamine(anhydrous)N-Acetylmuramyl-tetrapeptide + H2O → N-Acetyl-D-glucosamine + 1,6-anhydrous-N-Acetylmuramyl-tetrapeptide  (cytosol)
   Genes: YH_bin_27_GM001501 or YH_bin_27_GM001625

21. Anhydrous-N-Acetylmuramyl-tetrapeptide amidase
   1,6-anhydrous-N-Acetylmuramyl-tetrapeptide + H2O → L-alanine-D-glutamate-meso-2,6-diaminoheptanedioate-D-alanine + 1,6-anhydrous-N-Acetylmuramate  (cytosol)
   Genes: YH_bin_27_GM000445

22. Murein D,D-endopeptidase (murein4px4px4p) (periplasm)
   H2O + Three disacharide linked murein units (tetrapeptide crosslinked tetrapeptide (A2pm->D-ala) & tetrapeptide corsslinked tetrapeptide (A2pm->D-ala)) (middle of chain) → Three disacharide linked murein units (tetrapeptide crosslinked tetrapeptide (A2pm->D-ala), one uncrosslinked tetrapaptide) (middle of chain)  (periplasm)
   Genes: YH_bin_27_GM000102

23. Murein lytic transglycosylase (murein4px4p4p) (periplasm)
   Three disacharide linked murein units (tetrapeptide crosslinked tetrapeptide (A2pm->D-ala), one uncrosslinked tetrapaptide) (middle of chain) → N-Acetyl-D-glucosamine(anhydrous)N-Acetylmuramyl-tetrapeptide + Two disacharide linked murein units, tetrapeptide corsslinked tetrapeptide (A2pm->D-ala) (middle of chain)  (periplasm)
   Genes: YH_bin_27_GM000766 or YH_bin_27_GM000824 or YH_bin_27_GM001404

24. Murein D,D-endopeptidase (murein4px4p) (periplasm)
   H2O + Two disacharide linked murein units, tetrapeptide corsslinked tetrapeptide (A2pm->D-ala) (middle of chain) → Two linked disacharide tetrapeptide murein units (uncrosslinked, middle of chain)  (periplasm)
   Genes: YH_bin_27_GM000102

25. Murein lytic transglycosylase (murein4p4p) (periplasm)
   Two linked disacharide tetrapeptide murein units (uncrosslinked, middle of chain) → 2 N-Acetyl-D-glucosamine(anhydrous)N-Acetylmuramyl-tetrapeptide  (periplasm)
   Genes: YH_bin_27_GM000766 or YH_bin_27_GM000824 or YH_bin_27_GM001404

26. Murein L,D-endopeptidase (murein3px3p) (periplasm)
   H2O + Two disacharide linked murein units, tripeptide crosslinked tripeptide (A2pm->A2pm) (middle of chain) → Two linked disacharide tripeptide murein units (uncrosslinked, middle of chain)  (periplasm)
   Genes: YH_bin_27_GM000362 or YH_bin_27_GM000662 or YH_bin_27_GM000663 or YH_bin_27_GM001592 or YH_bin_27_GM001993

27. Murein lytic transglycosylase (murein3p3p) (periplasm)
   Two linked disacharide tripeptide murein units (uncrosslinked, middle of chain) → 2 N-Acetyl-D-glucosamine(anhydrous)N-Acetylmuramyl-tripeptide  (periplasm)
   Genes: YH_bin_27_GM000766 or YH_bin_27_GM000824 or YH_bin_27_GM001404